Cell wall biosynthesis in Bifidobacterium breve MCC 1128
Subsystem of AGORA2 Bifidobacterium breve MCC 1128, a genome-scale metabolic model of Bifidobacterium breve MCC 1128, version 2.01. It holds 48 reactions and 15 genes.

reaction | equation | compartment | EC | gene rule | PMID
CDP-glycerol polyglycerophosphate glycerophosphotransferase | N-Acetyl-beta-D-mannosaminyl-1,4-N-acetyl-D- glucosaminyldiphosphoundecaprenol + 45 CDPglycerol <=> 45 CMP + 45 H+ + Prenol-45n teichoic acid | cytosol | - | - | -
D-alanine-polyphosphoribitol ligase | 45 D-alanine + 45 ATP + Prenol-45n teichoic acid => 45 AMP + 45 H2O + 45 Diphosphate + Prenol-45n teichoic acid-alanine substituted | cytosol | - | - | -
Teichoic acid D-alanine substituted export | Peptidoglycan polymer (n-1 subunits) + Prenol-45n teichoic acid-alanine substituted <=> glycerol teichoic acid (n=45), linked, D-ala substituted + Undecaprenyl phosphate | cytosol | - | unknown gene and BBM1128_RS05260 | -
UDP-N-acetylglucosamine:undecaprenylphosphate N-acetylglucosamine -1-phosphate transferase | UDP-N-acetyl-alpha-D-glucosamine(2-) + Undecaprenyl phosphate => UMP + Undecaprenyl diphospho N-acetyl-glucosamine | cytosol | 2.7.8.33 | BBM1128_RS05630 | -
Minor teichoic acid synthesis (n=30) | H2O + 30 UDP-N-acetyl-D-galactosamine(2-) + 30 UDPglucose <=> minor teichoic acid (acetylgalactosamine glucose phosphate, n=30) + 30 UDP + 30 UMP | cytosol | - | - | -
phospho-N-acetylmuramoyl-pentapeptide-transferase (gamma-glutamate) | UDP-N-acetylmuramoyl-L-alanyl-gamma-D-glutamyl-L-lysyl-D-alanyl-D-alanine + Undecaprenyl phosphate => Undecaprenyl-diphospho-N-acetylmuramoyl-L-alanyl-gamma-D-glutamyl-L-lysyl-D-alanyl-D-alanine + UMP | cytosol | 2.7.8.13 | BBM1128_RS03555 | -
UDP-N-acetylglucosamine-N-acetylmuramyl-(pentapeptide)pyrophosphoryl-undecaprenol N-acetylglucosamine transferase | Undecaprenyl-diphospho-N-acetylmuramoyl-L-alanyl-gamma-D-glutamyl-L-lysyl-D-alanyl-D-alanine + UDP-N-acetyl-alpha-D-glucosamine(2-) => H+ + Undecaprenyl-diphospho-N-acetylmuramoyl-(N-acetylglucosamine)-L-alanyl-gamma-D-glutamyl-L-lysyl-D-alanyl-D-alanine + UDP | cytosol | 2.4.1.227 | BBM1128_RS03540 | -
glutamine synthetase (uaaGgla) | ATP + Ammonium + Undecaprenyl-diphospho-N-acetylmuramoyl-(N-acetylglucosamine)-L-alanyl-gamma-D-glutamyl-L-lysyl-D-alanyl-D-alanine => ADP + H+ + phosphate + Undecaprenyl-diphospho-N-acetylmuramoyl-(N-acetylglucosamine)-L-alanyl-D-isoglutaminyl-L-lysyl-D-alanyl-D-alanine | cytosol | 6.3.1.2 | BBM1128_RS10085 or BBM1128_RS07860 | -
phospho-N-acetylmuramoyl-pentapeptide-transferase (meso-2,6-diaminopimelate) | Undecaprenyl phosphate + UDP-N-acetylmuramoyl-L-alanyl-D-glutamyl-meso-2,6-diaminopimeloyl-D-alanyl-D-alanine => Undecaprenyl-diphospho-N-acetylmuramoyl-L-alanyl-D-glutamyl-meso-2,6-diaminopimeloyl-D-alanyl-D-alanine + UMP | cytosol | 2.7.8.13 | BBM1128_RS03555 | -
UDP-N-acetylglucosamine-N-acetylmuramyl-(pentapeptide)pyrophosphoryl-undecaprenol N-acetylglucosamine transferase | UDP-N-acetyl-alpha-D-glucosamine(2-) + Undecaprenyl-diphospho-N-acetylmuramoyl-L-alanyl-D-glutamyl-meso-2,6-diaminopimeloyl-D-alanyl-D-alanine => H+ + Undecaprenyl-diphospho-N-acetylmuramoyl-(N-acetylglucosamine)-L-ala-D-glu-meso-2,6-diaminopimeloyl-D-ala-D-ala + UDP | cytosol | 2.4.1.227 | BBM1128_RS03540 | -
glutamine synthetase (uaagmda) | ATP + Ammonium + Undecaprenyl-diphospho-N-acetylmuramoyl-(N-acetylglucosamine)-L-ala-D-glu-meso-2,6-diaminopimeloyl-D-ala-D-ala => ADP + H+ + phosphate + Undecaprenyl-diphospho-N-acetylmuramoyl-(N-acetylglucosamine)-L-alanyl-D-glutaminyl-meso-2,6-diaminopimeloyl-D-alanyl-D-alanine | cytosol | 6.3.1.2 | BBM1128_RS07860 or BBM1128_RS10085 | -
Peptidoglycan subunit synthesis | Peptidoglycan polymer (n-1 subunits) + H+ + Undecaprenyl-diphospho-N-acetylmuramoyl-(N-acetylglucosamine)-L-ala-D-glu-meso-2,6-diaminopimeloyl-D-ala-D-ala => Peptidoglycan polymer (n subunits) + CO2 + Undecaprenyl diphosphate | cytosol | - | BBM1128_RS08970 | -
undecaprenyl-diphosphatase | H2O + Undecaprenyl diphosphate => H+ + phosphate + Undecaprenyl phosphate | cytosol | 3.6.1.27 | BBM1128_RS06990 | -
Teichoic acid glucose substituted export | Peptidoglycan polymer (n-1 subunits) + Prenol-45n teichoic acid-glucose substituted <=> glycerol teichoic acid (n=45), linked, glucose substituted + Undecaprenyl phosphate | cytosol | - | BBM1128_RS05260 and unknown gene | -
Teichoic acid unsubstituted export | Peptidoglycan polymer (n-1 subunits) + Prenol-45n teichoic acid <=> glycerol teichoic acid (n=45), linked, unsubstituted + Undecaprenyl phosphate | cytosol | - | BBM1128_RS05260 and unknown gene | -
Polyglycerol-phosphate alpha-glucosyltransferase | Prenol-45n teichoic acid + 45 UDPglucose <=> 45 H+ + Prenol-45n teichoic acid-glucose substituted + 45 UDP | cytosol | - | - | -
glucosamine-1-phosphate N-acetyltransferase | Acetyl-CoA + D-Glucosamine 1-phosphate => N-Acetyl-D-glucosamine 1-phosphate + CoA + H+ | cytosol | 2.3.1.157 | BBM1128_RS01020 and BBM1128_RS01020 | -
glutamine synthetase (uaaAgld) | ATP + Ammonium + Undecaprenyl-diphospho-N-acetylmuramoyl-(N-acetylglucosamine)-L-alanyl-D-glutamyl-L-lysyl-D-alanyl-D-alanine => ADP + H+ + phosphate + Undecaprenyl-diphospho-N-acetylmuramoyl-(N-acetylglucosamine)-L-alanyl-D-glutaminyl-L-lysyl-D-alanyl-D-alanine | cytosol | 6.3.1.2 | BBM1128_RS10085 or BBM1128_RS07860 | -
isoheptadecanoyl-UDP-glucosyltransferase (monoglucosyl) | 1,2-Diisoheptadecanoyl-sn-glycerol + UDPglucose <=> H+ + Monoglucosyl-1,2 diisoheptadecanoylglycerol + UDP | cytosol | - | - | -
isoheptadecanoyl-UDP-glucosyltransferase (diglucosyl) | Monoglucosyl-1,2 diisoheptadecanoylglycerol + UDPglucose <=> Diglucosyl-1,2 diisoheptadecanoylglycerol + H+ + UDP | cytosol | - | - | -
isoheptadecanoyl-lipoteichoic acid synthesis (n=24), linked, unsubstituted | 24 CDPglycerol + Diglucosyl-1,2 diisoheptadecanoylglycerol <=> 24 CMP + 24 H+ + Isoheptadecanoyllipoteichoic acid (n=24), linked, unsubstituted | cytosol | 2.7.8.12 | - | -
Isoheptadecanoyl-lipoteichoic acid synthesis n=24 linked glucose substituted | Isoheptadecanoyllipoteichoic acid (n=24), linked, unsubstituted + 24 UDPglucose <=> 24 H+ + Isoheptadecanoyllipoteichoic acid (n=24), linked, glucose substituted + 24 UDP | cytosol | - | - | -
Isoheptadecanoyl-lipoteichoic acid synthesis n=24 unlinked D-alanine substituted | 24 D-alanine + 24 ATP + Isoheptadecanoyllipoteichoic acid (n=24), linked, unsubstituted => 24 AMP + 24 H2O + Isoheptadecanoyllipoteichoic acid (n=24), linked, D-alanine substituted + 24 Diphosphate | cytosol | - | - | -
isoheptadecanoyl-lipoteichoic acid synthesis (n=24), linked, N-acetylglucosamine substituted | Isoheptadecanoyllipoteichoic acid (n=24), linked, unsubstituted + 24 UDP-N-acetyl-alpha-D-glucosamine(2-) <=> 24 H+ + Isoheptadecanoyllipoteichoic acid (n=24), linked, N-acetyl-D-glucosamine + 24 UDP | cytosol | 2.7.8.- | BBM1128_RS05630 | -
phosphoglucosamine mutase | D-Glucosamine 1-phosphate <=> D-Glucosamine 6-phosphate | cytosol | 5.4.2.10 | BBM1128_RS06155 | -
Stearoyl-UDP-glucosyltransferase monoglucosyl | 1,2-Diacyl-sn-glycerol (dioctadecanoyl, n-C18:0) + UDPglucose => H+ + Monoglucosyl-1,2 distearoylglycerol + UDP | cytosol | - | - | -
Stearoyl-UDP-glucosyltransferase diglucosyl | Monoglucosyl-1,2 distearoylglycerol + UDPglucose => Diglucosyl-1,2 distearoylglycerol + H+ + UDP | cytosol | - | - | -
stearoyl-lipoteichoic acid synthesis (n=24), linked, unsubstituted | 24 CDPglycerol + Diglucosyl-1,2 distearoylglycerol <=> 24 CMP + 24 H+ + Stearoyllipoteichoic acid (n=24), linked, unsubstituted | cytosol | 2.7.8.12 | - | -
Stearoyl-lipoteichoic acsd synthesis n=24 linked glucose substituted | Stearoyllipoteichoic acid (n=24), linked, unsubstituted + 24 UDPglucose <=> 24 H+ + Stearoyllipoteichoic acid (n=24), linked, glucose substituted + 24 UDP | cytosol | - | - | -
Stearoyl-lipoteichoic acid synthesis n=24 unlinked D-alanine substituted | 24 D-alanine + 24 ATP + Stearoyllipoteichoic acid (n=24), linked, unsubstituted => 24 AMP + 24 H2O + 24 Diphosphate + Stearoyllipoteichoic acid (n=24), linked, D-alanine substituted | cytosol | - | - | -
stearoyl-lipoteichoic acid synthesis (n=24), linked, N-acetylglucosamine substituted | Stearoyllipoteichoic acid (n=24), linked, unsubstituted + 24 UDP-N-acetyl-alpha-D-glucosamine(2-) <=> 24 H+ + Stearoyllipoteichoic acid (n=24), linked, N-acetyl-D-glucosamine + 24 UDP | cytosol | 2.7.8.- | BBM1128_RS05630 | -
DTDP-4-Dehydrorhamnose 3, 5-Epimerase | dTDP-4-dehydro-6-deoxy-alpha-D-glucose(2-) => dTDP-4-dehydro-6-deoxy-L-mannose(2-) | cytosol | 5.1.3.13 | BBM1128_RS05275 | -
anteisoheptadecanoyl-lipoteichoic acid synthesis (n=24), linked, unsubstituted | 24 CDPglycerol + Diglucosyl-1,2 dianteisoheptadecanoylglycerol <=> Anteisoheptadecanoyllipoteichoic acid (n=24), linked, unsubstituted + 24 CMP + 24 H+ | cytosol | 2.7.8.12 | - | -
Anteisoheptadecanoyl-lipoteichoic acid synthesis n=24 linked glucose substituted | Anteisoheptadecanoyllipoteichoic acid (n=24), linked, unsubstituted + 24 UDPglucose <=> Anteisoheptadecanoyllipoteichoic acid (n=24), linked, glucose substituted + 24 H+ + 24 UDP | cytosol | - | - | -
Anteisoheptadecanoyl-lipoteichoic acid synthesis n=24 unlinked D-alanine substituted | Anteisoheptadecanoyllipoteichoic acid (n=24), linked, unsubstituted + 24 D-alanine + 24 ATP => Anteisoheptadecanoyllipoteichoic acid (n=24), linked, D-alanine substituted + 24 AMP + 24 H2O + 24 Diphosphate | cytosol | - | - | -
anteisoheptadecanoyl-lipoteichoic acid synthesis (n=24), linked, N-acetylglucosamine substituted | Anteisoheptadecanoyllipoteichoic acid (n=24), linked, unsubstituted + 24 UDP-N-acetyl-alpha-D-glucosamine(2-) <=> Anteisoheptadecanoyllipoteichoic acid (n=24), linked, N-acetyl-D-glucosamine + 24 H+ + 24 UDP | cytosol | 2.7.8.- | BBM1128_RS05630 | -
myristoyl-lipoteichoic acid synthesis (n=24), linked, N-acetylglucosamine substituted | Myristoyllipoteichoic acid (n=24), linked, unsubstituted + 24 UDP-N-acetyl-alpha-D-glucosamine(2-) <=> 24 H+ + Myristoyllipoteichoic acid (n=24), linked, N-acetyl-D-glucosamine + 24 UDP | cytosol | 2.7.8.- | BBM1128_RS05630 | -
palmitoyl-lipoteichoic acid synthesis (n=24), linked, N-acetylglucosamine substituted | Palmitoyllipoteichoic acid (n=24), linked, unsubstituted + 24 UDP-N-acetyl-alpha-D-glucosamine(2-) <=> 24 H+ + Palmitoyllipoteichoic acid (n=24), linked, N-acetyl-D-glucosamine + 24 UDP | cytosol | 2.7.8.- | BBM1128_RS05630 | -
anteisopentadecanoyl-lipoteichoic acid synthesis (n=24), linked, N-acetylglucosamine substituted | Anteisopentadecanoyllipoteichoic acid (n=24), linked, unsubstituted + 24 UDP-N-acetyl-alpha-D-glucosamine(2-) <=> Anteisopentadecanoyllipoteichoic acid (n=24), linked, N-acetyl-D-glucosamine + 24 H+ + 24 UDP | cytosol | 2.7.8.- | BBM1128_RS05630 | -
isotetradecanoyl-lipoteichoic acid synthesis (n=24), linked, N-acetylglucosamine substituted | Isotetradecanoyllipoteichoic acid (n=24), linked, unsubstituted + 24 UDP-N-acetyl-alpha-D-glucosamine(2-) <=> 24 H+ + Isotetradecanoyllipoteichoic acid (n=24), linked, N-acetyl-D-glucosamine + 24 UDP | cytosol | 2.7.8.- | BBM1128_RS05630 | -
isopentadecanoyl-lipoteichoic acid synthesis (n=24), linked, N-acetylglucosamine substituted | Isopentadecanoyllipoteichoic acid (n=24), linked, unsubstituted + 24 UDP-N-acetyl-alpha-D-glucosamine(2-) <=> 24 H+ + Isopentadecanoyllipoteichoic acid (n=24), linked, N-acetyl-D-glucosamine + 24 UDP | cytosol | 2.7.8.- | BBM1128_RS05630 | -
isohexadecanoyl-lipoteichoic acid synthesis (n=24), linked, N-acetylglucosamine substituted | Isohexadecanoyllipoteichoic acid (n=24), linked, unsubstituted + 24 UDP-N-acetyl-alpha-D-glucosamine(2-) <=> 24 H+ + Isohexadecanoyllipoteichoic acid (n=24), linked, N-acetyl-D-glucosamine + 24 UDP | cytosol | 2.7.8.- | BBM1128_RS05630 | -
UDP-N-acetylenolpyruvoylglucosamine reductase | H+ + NADPH + UDP-N-acetyl-3-O-(1-carboxyvinyl)-D-glucosamine => NADP+ + UDP-N-acetylmuramate | cytosol | 1.1.1.158 | BBM1128_RS04535 | -
UDP-N-acetylmuramoyl-L-alanine synthetase | L-alanine + ATP + UDP-N-acetylmuramate => ADP + H+ + phosphate + UDP-N-acetylmuramoyl-L-alanine | cytosol | 6.3.2.8 | BBM1128_RS03535 | -
UDP-N-acetylmuramoyl-L-alanyl-D-glutamate synthetase | ATP + D-Glutamate + UDP-N-acetylmuramoyl-L-alanine => ADP + H+ + phosphate + UDP-N-acetylmuramoyl-L-alanyl-D-glutamate | cytosol | 6.3.2.9 | BBM1128_RS03550 | -
UDP-N-acetylmuramoyl-L-alanyl-D-glutamyl-meso-2,6-diaminopimelate synthetase | meso-2,6-Diaminoheptanedioate + ATP + UDP-N-acetylmuramoyl-L-alanyl-D-glutamate => ADP + H+ + phosphate + UDP-N-acetylmuramoyl-L-alanyl-D-gamma-glutamyl-meso-2,6-diaminopimelate | cytosol | 6.3.2.13 | BBM1128_RS03565 | -
UDP-N-acetylmuramoyl-L-alanyl-D-glutamyl-meso-2,6-diaminopimeloyl-D-alanyl-D-alanine synthetase | D-Alanyl-D-alanine + ATP + UDP-N-acetylmuramoyl-L-alanyl-D-gamma-glutamyl-meso-2,6-diaminopimelate => ADP + H+ + phosphate + UDP-N-acetylmuramoyl-L-alanyl-D-glutamyl-meso-2,6-diaminopimeloyl-D-alanyl-D-alanine | cytosol | 6.3.2.15 | - | -
Undecaprenyl diphosphate synthase | Farnesyl diphosphate + 8 Isopentenyl diphosphate => 8 Diphosphate + Undecaprenyl diphosphate | cytosol | 2.5.1.31 | - | -